Metabolic pathways - Pseudomonas monteilii SB3078 (part 4 of 9)
KEGG pathway pmon01100
Organism: Pseudomonas monteilii SB3078 (Prokaryotes > Bacteria > other Gammaproteobacteria > Pseudomonas)
The steps and any description are KEGG's general ones. This genome's genes are matched to them by orthology.

Assimilatory sulfate reduction, sulfate => H2S (module M00176, complete in this genome)
3) 3'-Phosphoadenylyl sulfate <=> Sulfite. Thioredoxin + 3'-Phosphoadenylyl sulfate <=> Thioredoxin disulfide + Sulfite + Adenosine 3',5'-bisphosphate (R02021, EC 1.8.4.8). Catalysed by phosphoadenosine phosphosulfate reductase: X969_07510.
4) Sulfite <=> Hydrogen sulfide. Hydrogen sulfide + 3 NADP+ + 3 H2O <=> Sulfite + 3 NADPH + 3 H+ (R00858, EC 1.8.1.2). Catalysed by sulfite reductase (NADPH) flavoprotein alpha-component: X969_02875, X969_04685; sulfite reductase (NADPH) hemoprotein beta-component: X969_07745.

Benzene/toluene degradation, benzene => catechol / toluene => 3-methylcatechol (module M00547, complete in this genome)
1) Benzene <=> cis-1,2-Dihydrobenzene-1,2-diol. Benzene + Oxygen + NADH + H+ <=> cis-1,2-Dihydrobenzene-1,2-diol + NAD+ (R03543, EC 1.14.12.3). Catalysed by benzene/toluene/chlorobenzene dioxygenase subunit alpha: X969_10930; benzene/toluene/chlorobenzene dioxygenase subunit beta: X969_10935; benzene/toluene/chlorobenzene dioxygenase ferredoxin component: X969_10940; benzene/toluene/chlorobenzene dioxygenase ferredoxin reductase component: X969_10945.
2) cis-1,2-Dihydrobenzene-1,2-diol <=> Catechol. cis-1,2-Dihydrobenzene-1,2-diol + NAD+ <=> Catechol + NADH + H+ (R00812, EC 1.3.1.19). Catalysed by cis-1,2-dihydrobenzene-1,2-diol/chlorobenzene dihydrodiol dehydrogenase: X969_10950.
3) New starting compound: Toluene <=> Toluene-cis-dihydrodiol. Toluene + Oxygen + NADH + H+ <=> Toluene-cis-dihydrodiol + NAD+ (R03559, EC 1.14.12.11). Catalysed by benzene/toluene/chlorobenzene dioxygenase subunit alpha: X969_10930; benzene/toluene/chlorobenzene dioxygenase subunit beta: X969_10935; benzene/toluene/chlorobenzene dioxygenase ferredoxin component: X969_10940; benzene/toluene/chlorobenzene dioxygenase ferredoxin reductase component: X969_10945.
4) Toluene-cis-dihydrodiol <=> 2,3-Dihydroxytoluene. Toluene-cis-dihydrodiol + NAD+ <=> 2,3-Dihydroxytoluene + NADH + H+ (R04088, EC 1.3.1.19). Catalysed by cis-1,2-dihydrobenzene-1,2-diol/chlorobenzene dihydrodiol dehydrogenase: X969_10950.

Glycine cleavage system (module M00621, complete in this genome)
1) Glycine + Lipoylprotein <=> [Protein]-S8-aminomethyldihydrolipoyllysine + CO2 (R03425, EC 1.4.4.2). Catalysed by glycine cleavage system P protein (glycine dehydrogenase): X969_03315, X969_24920.
2) [Protein]-S8-aminomethyldihydrolipoyllysine + Tetrahydrofolate <=> Dihydrolipoylprotein + 5,10-Methylenetetrahydrofolate + Ammonia (R04125, EC 2.1.2.10). Catalysed by glycine cleavage system T protein (aminomethyltransferase): gcvT (X969_03305), gcvT (X969_24930).
3) Dihydrolipoylprotein <=> Lipoylprotein. Dihydrolipoylprotein + NAD+ <=> Lipoylprotein + NADH + H+ (R03815, EC 1.8.1.4). Catalysed by dihydrolipoyl dehydrogenase: X969_17155, X969_18300, X969_25785.
4) From the substrate of step 2: Glycine + Tetrahydrofolate <=> Ammonia + 5,10-Methylenetetrahydrofolate. Glycine + Tetrahydrofolate + NAD+ <=> 5,10-Methylenetetrahydrofolate + Ammonia + CO2 + NADH + H+ (R01221, EC 1.4.1.27). Catalysed by glycine cleavage system P protein (glycine dehydrogenase): X969_03315, X969_24920; dihydrolipoyl dehydrogenase: X969_17155, X969_18300, X969_25785; glycine cleavage system T protein (aminomethyltransferase): gcvT; glycine cleavage system H protein: X969_03320, X969_24925.

Catechol ortho-cleavage, catechol => 3-oxoadipate (module M00568, complete in this genome)
1) Catechol <=> cis,cis-Muconate. Catechol + Oxygen <=> cis,cis-Muconate (R00817, EC 1.13.11.1). Catalysed by catechol 1,2-dioxygenase: X969_13150, X969_15285.
2) cis,cis-Muconate <=> (S)-5-Oxo-2,5-dihydrofuran-2-acetate (R06989, EC 5.5.1.1). Catalysed by muconate cycloisomerase: X969_15295.
3) (S)-5-Oxo-2,5-dihydrofuran-2-acetate <=> 2-Oxo-2,3-dihydrofuran-5-acetate (R06990, EC 5.3.3.4). Catalysed by muconolactone D-isomerase: X969_15290.
4) 2-Oxo-2,3-dihydrofuran-5-acetate <=> 3-Oxoadipate. 2-Oxo-2,3-dihydrofuran-5-acetate + H2O <=> 3-Oxoadipate (R02991, EC 3.1.1.24). Catalysed by 3-oxoadipate enol-lactonase: X969_21035.

Leucine biosynthesis, 2-oxoisovalerate => 2-oxoisocaproate (module M00432, complete in this genome)
1) 3-Methyl-2-oxobutanoic acid + Acetyl-CoA <=> alpha-Isopropylmalate. alpha-Isopropylmalate + CoA <=> Acetyl-CoA + 3-Methyl-2-oxobutanoic acid + H2O (R01213, EC 2.3.3.13). Catalysed by 2-isopropylmalate synthase: X969_03490, X969_09835.
2) alpha-Isopropylmalate => (2R,3S)-3-Isopropylmalate. alpha-Isopropylmalate <=> 2-Isopropylmaleate + H2O (R03968, EC 4.2.1.33). Catalysed by 3-isopropylmalate/(R)-2-methylmalate dehydratase large subunit: X969_05875; 3-isopropylmalate/(R)-2-methylmalate dehydratase small subunit: X969_05880. Then: (2R,3S)-3-Isopropylmalate <=> 2-Isopropylmaleate + H2O (R04001, EC 4.2.1.33). Catalysed by 3-isopropylmalate/(R)-2-methylmalate dehydratase large subunit: X969_05875; 3-isopropylmalate/(R)-2-methylmalate dehydratase small subunit: X969_05880.
3) (2R,3S)-3-Isopropylmalate <=> 4-Methyl-2-oxopentanoate. (2R,3S)-3-Isopropylmalate + NAD+ <=> (2S)-2-Isopropyl-3-oxosuccinate + NADH + H+ (R04426, EC 1.1.1.85). Catalysed by 3-isopropylmalate dehydrogenase: X969_05890. Then: 4-Methyl-2-oxopentanoate + CO2 <=> (2S)-2-Isopropyl-3-oxosuccinate (R01652). Non-enzymatic.

Fatty acid biosynthesis, initiation (module M00082, complete in this genome)
1) Acetyl-CoA <=> Malonyl-CoA. ATP + Acetyl-CoA + HCO3- <=> ADP + Orthophosphate + Malonyl-CoA (R00742, EC 6.4.1.2). Catalysed by acetyl-CoA carboxylase, biotin carboxylase subunit: X969_01215; acetyl-CoA carboxylase carboxyl transferase subunit alpha: X969_04185; acetyl-CoA carboxylase carboxyl transferase subunit beta: X969_05920; acetyl-CoA carboxylase biotin carboxyl carrier protein: X969_01220.
2) Malonyl-CoA <=> Malonyl-[acyl-carrier protein]. Malonyl-CoA + Acyl-carrier protein <=> CoA + Malonyl-[acyl-carrier protein] (R01626, EC 2.3.1.39). Catalysed by [acyl-carrier-protein] S-malonyltransferase: X969_05695.
3) From the substrate of step 1: Acetyl-CoA <=> Acetyl-[acyl-carrier protein]. Reaction R01624. No gene is listed for this step.
4) Acetyl-[acyl-carrier protein] + Malonyl-[acyl-carrier protein] <=> Acetoacetyl-[acp]. Reaction R04355 (X969_17095, X969_05710, X969_10150, X969_10155), as in step 1 of module M00083.
Alternative to steps 3-4: Acetyl-CoA + Malonyl-[acyl-carrier protein] <=> Acetoacetyl-[acp]. Acetyl-CoA + Malonyl-[acyl-carrier protein] <=> Acetoacetyl-[acp] + CoA + CO2 (R10707, EC 2.3.1.180). Catalysed by 3-oxoacyl-[acyl-carrier-protein] synthase III: X969_18170.

dTDP-L-Rha biosynthesis, Glc-1P => dTDP-L-Rha (module M00793, complete in this genome)
1) D-Glucose 1-phosphate <=> dTDP-glucose. dTTP + D-Glucose 1-phosphate <=> Diphosphate + dTDP-glucose (R02328, EC 2.7.7.24). Catalysed by glucose-1-phosphate thymidylyltransferase: X969_05065.
2) dTDP-glucose <=> dTDP-4-oxo-6-deoxy-D-glucose. dTDP-glucose <=> dTDP-4-oxo-6-deoxy-D-glucose + H2O (R06513, EC 4.2.1.46). Catalysed by dTDP-glucose 4,6-dehydratase: X969_05075.
3) dTDP-4-oxo-6-deoxy-D-glucose <=> dTDP-4-dehydro-beta-L-rhamnose (R06514, EC 5.1.3.13). Catalysed by dTDP-4-dehydrorhamnose 3,5-epimerase: X969_05060, X969_27510.
4) dTDP-4-dehydro-beta-L-rhamnose <=> dTDP-L-rhamnose. dTDP-L-rhamnose + NADP+ <=> dTDP-4-dehydro-beta-L-rhamnose + NADPH + H+ (R02777, EC 1.1.1.133). Catalysed by dTDP-4-dehydrorhamnose reductase: X969_00930, X969_05070.

Lipoic acid biosynthesis, plants and bacteria, octanoyl-ACP => dihydrolipoyl-E2/H (module M00881, complete in this genome)
1) Octanoyl-[acp] <=> [Lipoyl-carrier protein E2]-N6-octanoyl-L-lysine. Octanoyl-[acp] + Lipoyl-carrier protein E2 <=> [Lipoyl-carrier protein E2]-N6-octanoyl-L-lysine + Acyl-carrier protein (R12427, EC 2.3.1.181). Catalysed by lipoyl(octanoyl) transferase: X969_22900.
2) [Lipoyl-carrier protein E2]-N6-octanoyl-L-lysine <=> Enzyme N6-(dihydrolipoyl)lysine. [Lipoyl-carrier protein E2]-N6-octanoyl-L-lysine + [Fe-S] cluster scaffold protein carrying a [4Fe-4S]2+ cluster + 2 S-Adenosyl-L-methionine + 2 Reduced [2Fe-2S] ferredoxin + 8 H+ <=> Enzyme N6-(dihydrolipoyl)lysine + [Fe-S] cluster scaffold protein + 2 Hydrogen sulfide + 4 Fe2+ + 2 L-Methionine + 2 5'-Deoxyadenosine + 2 Oxidized [2Fe-2S] ferredoxin (R12423, EC 2.8.1.8). Catalysed by lipoyl synthase: X969_22895.
3) From the substrate of step 1: Octanoyl-[acp] <=> [Glycine cleavage system H]-N6-octanoyl-L-lysine. Octanoyl-[acp] + Glycine cleavage system H <=> [Glycine cleavage system H]-N6-octanoyl-L-lysine + Acyl-carrier protein (R12428, EC 2.3.1.181). Catalysed by lipoyl(octanoyl) transferase: X969_22900.
4) [Glycine cleavage system H]-N6-octanoyl-L-lysine <=> Dihydrolipoylprotein. [Glycine cleavage system H]-N6-octanoyl-L-lysine + [Fe-S] cluster scaffold protein carrying a [4Fe-4S]2+ cluster + 2 S-Adenosyl-L-methionine + 2 Reduced [2Fe-2S] ferredoxin + 8 H+ <=> Dihydrolipoylprotein + [Fe-S] cluster scaffold protein + 2 Hydrogen sulfide + 4 Fe2+ + 2 L-Methionine + 2 5'-Deoxyadenosine + 2 Oxidized [2Fe-2S] ferredoxin (R12424, EC 2.8.1.8). Catalysed by lipoyl synthase: X969_22895.

Hydroxyproline degradation, trans-4-hydroxy-L-proline => 2-oxoglutarate (module M00948, complete in this genome)
1) Hydroxyproline <=> cis-4-Hydroxy-D-proline (R03296, EC 5.1.1.8). Catalysed by 4-hydroxyproline epimerase: X969_19355.
2) cis-4-Hydroxy-D-proline <=> 1-Pyrroline-4-hydroxy-2-carboxylate. cis-4-Hydroxy-D-proline + Acceptor <=> 1-Pyrroline-4-hydroxy-2-carboxylate + Reduced acceptor (R11428, EC 1.5.99.-). Catalysed by D-hydroxyproline dehydrogenase: X969_19370.
3) 1-Pyrroline-4-hydroxy-2-carboxylate <=> 2,5-Dioxopentanoate. 1-Pyrroline-4-hydroxy-2-carboxylate + H2O <=> 2,5-Dioxopentanoate + Ammonia (R02280, EC 3.5.4.22). Catalysed by 1-pyrroline-4-hydroxy-2-carboxylate deaminase: X969_19360.
4) 2,5-Dioxopentanoate <=> 2-Oxoglutarate. 2,5-Dioxopentanoate + NADP+ + H2O <=> 2-Oxoglutarate + NADPH + H+ (R00264, EC 1.2.1.26, 1.2.1.3). Catalysed by aldehyde dehydrogenase (NAD+): X969_15330; 2,5-dioxopentanoate dehydrogenase: X969_08550, X969_09010, X969_14875, X969_19365.

Guanine ribonucleotide degradation, GMP => Urate (module M00959, complete in this genome)
1) GMP <=> Guanosine. GMP + H2O <=> Guanosine + Orthophosphate (R01227, EC 3.1.3.5, 3.1.3.-). Catalysed by 5'-nucleotidase: X969_08630; 5'/3'-nucleotidase: X969_04245; GMP/IMP 5'-nucleotidase: X969_27480.
2) Guanosine <=> Guanine. Guanosine + Orthophosphate <=> Guanine + alpha-D-Ribose 1-phosphate (R02147, EC 2.4.2.1). Catalysed by purine-nucleoside/S-methyl-5'-thioadenosine phosphorylase / adenosine deaminase: X969_01530; purine/pyrimidine-nucleoside phosphorylase: X969_17445.
3) Guanine <=> Xanthine. Guanine + H2O <=> Xanthine + Ammonia (R01676, EC 3.5.4.3). Catalysed by guanine deaminase: X969_17665.
4) Xanthine <=> Urate. Reaction R02103 (X969_10440, X969_10445, X969_17650, X969_17655, X969_10450), as in step 7 of module M00958.

Ectoine degradation, ectoine => aspartate (module M00919, complete in this genome)
1) Ectoine <=> N(alpha)-Acetyl-L-2,4-diaminobutyrate. Ectoine + H2O <=> N(alpha)-Acetyl-L-2,4-diaminobutyrate (R09800, EC 3.5.4.44). Catalysed by ectoine hydrolase: X969_02015.
2) N(alpha)-Acetyl-L-2,4-diaminobutyrate <=> L-2,4-Diaminobutanoate. N(alpha)-Acetyl-L-2,4-diaminobutyrate + H2O <=> L-2,4-Diaminobutanoate + Acetate (R09801, EC 3.5.1.125). Catalysed by N2-acetyl-L-2,4-diaminobutanoate deacetylase: X969_02020.
3) L-2,4-Diaminobutanoate <=> L-Aspartate 4-semialdehyde. L-Glutamate + L-Aspartate 4-semialdehyde <=> 2-Oxoglutarate + L-2,4-Diaminobutanoate (R06977, EC 2.6.1.76). Catalysed by diaminobutyrate-2-oxoglutarate transaminase: X969_17305; L-2,4-diaminobutyrate transaminase: X969_02030.
4) L-Aspartate 4-semialdehyde <=> L-Aspartate. L-Aspartate 4-semialdehyde + NAD+ + H2O <=> L-Aspartate + NADH + H+ (R09805, EC 1.2.1.-). Catalysed by aspartate-semialdehyde dehydrogenase: X969_02025.

UDP-MurNAc biosynthesis, anhMurNAc => UDP-MurNAc (module M00996, complete in this genome)
1) 1,6-Anhydro-N-acetyl-beta-muramate <=> N-Acetylmuramic acid 6-phosphate. ATP + 1,6-Anhydro-N-acetyl-beta-muramate + H2O <=> ADP + N-Acetylmuramic acid 6-phosphate (R12755, EC 2.7.1.170). Catalysed by anhydro-N-acetylmuramic acid kinase: X969_00545.
2) N-Acetylmuramic acid 6-phosphate <=> N-Acetylmuramate. N-Acetylmuramic acid 6-phosphate + H2O <=> N-Acetylmuramate + Orthophosphate (R11785, EC 3.1.3.105). Catalysed by N-acetyl-D-muramate 6-phosphate phosphatase: X969_04950.
3) N-Acetylmuramate <=> N-Acetylmuramic acid alpha-1-phosphate. N-Acetylmuramate + ATP <=> N-Acetylmuramic acid alpha-1-phosphate + ADP (R11024, EC 2.7.1.221). Catalysed by N-acetylmuramate 1-kinase: X969_00400.
4) N-Acetylmuramic acid alpha-1-phosphate <=> UDP-N-acetylmuramate. N-Acetylmuramic acid alpha-1-phosphate + UTP <=> UDP-N-acetylmuramate + Diphosphate (R11025, EC 2.7.7.99). Catalysed by N-acetyl-alpha-D-muramate 1-phosphate uridylyltransferase: X969_00405.

Serine biosynthesis, glycerate-3P => serine (module M00020, complete in this genome)
1) 3-Phospho-D-glycerate <=> 3-Phosphonooxypyruvate. 3-Phospho-D-glycerate + NAD+ <=> 3-Phosphonooxypyruvate + NADH + H+ (R01513, EC 1.1.1.95). Catalysed by D-3-phosphoglycerate dehydrogenase / 2-oxoglutarate reductase: X969_06770, X969_24710.
2) 3-Phosphonooxypyruvate <=> O-Phospho-L-serine. O-Phospho-L-serine + 2-Oxoglutarate <=> 3-Phosphonooxypyruvate + L-Glutamate (R04173, EC 2.6.1.52). Catalysed by phosphoserine aminotransferase: X969_04970.
3) O-Phospho-L-serine <=> L-Serine. O-Phospho-L-serine + H2O <=> L-Serine + Orthophosphate (R00582, EC 3.1.3.3). Catalysed by phosphoserine phosphatase: X969_23470.

Phenylalanine biosynthesis, chorismate => phenylpyruvate => phenylalanine (module M00024, complete in this genome)
1) Chorismate <=> Prephenate (R01715, EC 5.4.99.5). Catalysed by chorismate mutase / prephenate dehydratase: X969_04975.
2) Prephenate <=> Phenylpyruvate. Prephenate <=> Phenylpyruvate + H2O + CO2 (R01373, EC 4.2.1.51). Catalysed by chorismate mutase / prephenate dehydratase: X969_04975.
3) Phenylpyruvate <=> L-Phenylalanine. L-Phenylalanine + 2-Oxoglutarate <=> Phenylpyruvate + L-Glutamate (R00694, EC 2.6.1.57, 2.6.1.9). Catalysed by histidinol-phosphate aminotransferase: X969_03215; aromatic-amino-acid transaminase: X969_05775, X969_14815.

Tyrosine biosynthesis, chorismate => arogenate => tyrosine (module M00040, complete in this genome)
1) Chorismate <=> Prephenate. Reaction R01715 (X969_04975), as in step 1 of module M00024.
2) Prephenate <=> L-Arogenate. Oxaloacetate + L-Arogenate <=> L-Aspartate + Prephenate (R01731, EC 2.6.1.57). Catalysed by aromatic-amino-acid transaminase: X969_05775, X969_14815.
3) L-Arogenate <=> L-Tyrosine. L-Arogenate + NAD+ <=> L-Tyrosine + CO2 + NADH + H+ (R00732, EC 1.3.1.43). Catalysed by cyclohexadieny/prephenate dehydrogenase / 3-phosphoshikimate 1-carboxyvinyltransferase: X969_04980.

Proline biosynthesis, glutamate => proline (module M00015, complete in this genome)
1) L-Glutamate <=> L-Glutamyl 5-phosphate. ATP + L-Glutamate <=> ADP + L-Glutamyl 5-phosphate (R00239, EC 2.7.2.11). Catalysed by glutamate 5-kinase: X969_01855.
2) L-Glutamyl 5-phosphate <=> L-Glutamate 5-semialdehyde. L-Glutamate 5-semialdehyde + Orthophosphate + NADP+ <=> L-Glutamyl 5-phosphate + NADPH + H+ (R03313, EC 1.2.1.41). Catalysed by glutamate-5-semialdehyde dehydrogenase: proA (X969_22950).
3) L-Glutamate 5-semialdehyde <=> (S)-1-Pyrroline-5-carboxylate. L-Glutamate 5-semialdehyde <=> (S)-1-Pyrroline-5-carboxylate + H2O (R03314). Non-enzymatic.
4) (S)-1-Pyrroline-5-carboxylate <=> L-Proline. L-Proline + NADP+ <=> (S)-1-Pyrroline-5-carboxylate + NADPH + H+ (R01251, EC 1.5.1.2). Catalysed by pyrroline-5-carboxylate reductase: X969_24385.

UDP-Glc biosynthesis, Glc => UDP-Glc (module M00549, complete in this genome)
1) alpha-D-Glucose <=> alpha-D-Glucose 6-phosphate. ATP + alpha-D-Glucose <=> ADP + alpha-D-Glucose 6-phosphate (R01786, EC 2.7.1.2). Catalysed by glucokinase: X969_03420.
2) alpha-D-Glucose 6-phosphate <=> D-Glucose 1-phosphate. D-Glucose 1-phosphate <=> alpha-D-Glucose 6-phosphate (R00959, EC 5.4.2.2). Catalysed by phosphoglucomutase: X969_14760; phosphomannomutase / phosphoglucomutase: X969_05015, X969_25390.
3) D-Glucose 1-phosphate <=> UDP-glucose. UTP + D-Glucose 1-phosphate <=> Diphosphate + UDP-glucose (R00289, EC 2.7.7.9). Catalysed by UTP--glucose-1-phosphate uridylyltransferase: X969_15930.

Betaine biosynthesis, choline => betaine (module M00555, complete in this genome)
1) Choline <=> Betaine aldehyde. Choline + Acceptor <=> Betaine aldehyde + Reduced acceptor (R01025, EC 1.1.99.1). Catalysed by choline dehydrogenase: X969_24235.
2) Betaine aldehyde <=> Betaine. Betaine aldehyde + NAD+ + H2O <=> Betaine + NADH + 2 H+ (R02565, EC 1.2.1.8). Catalysed by betaine-aldehyde dehydrogenase: X969_01960, X969_24230. Alternatively: Betaine aldehyde + NADP+ + H2O <=> Betaine + NADPH + 2 H+ (R02566, EC 1.2.1.8). Catalysed by betaine-aldehyde dehydrogenase: X969_01960, X969_24230.

Cymene degradation, p-cymene => p-cumate (module M00419, complete in this genome)
1) p-Cymene <=> p-Cumic alcohol. p-Cymene + Oxygen + 2 Reduced ferredoxin + 2 H+ <=> p-Cumic alcohol + 2 Oxidized ferredoxin + H2O (R05266, EC 1.14.15.25). Catalysed by p-cymene methyl-monooxygenase: X969_10820; p-cymene methyl-monooxygenase electron transfer component: X969_10825.
2) p-Cumic alcohol <=> 4-Isopropylbenzaldehyde. p-Cumic alcohol + NAD+ <=> 4-Isopropylbenzaldehyde + NADH + H+ (R05232). Catalysed by p-cumic alcohol dehydrogenase: X969_10810.
3) 4-Isopropylbenzaldehyde <=> p-Cumate. 4-Isopropylbenzaldehyde + NAD+ + H2O <=> p-Cumate + NADH + H+ (R05235, EC 1.2.1.29). Catalysed by p-cumic aldehyde dehydrogenase: X969_10815.

Phosphatidylethanolamine (PE) biosynthesis, PA => PS => PE (module M00093, complete in this genome)
1) Phosphatidate <=> CDP-diacylglycerol. CTP + Phosphatidate <=> Diphosphate + CDP-diacylglycerol (R01799, EC 2.7.7.41). Catalysed by phosphatidate cytidylyltransferase: X969_04130, X969_22175.
2) CDP-diacylglycerol <=> Phosphatidylserine. CDP-diacylglycerol + L-Serine <=> CMP + Phosphatidylserine (R01800, EC 2.7.8.8). Catalysed by CDP-diacylglycerol---serine O-phosphatidyltransferase: X969_15245; CDP-diacylglycerol---serine O-phosphatidyltransferase: X969_02160, X969_22290.
3) Phosphatidylserine <=> Phosphatidylethanolamine. Phosphatidylserine <=> Phosphatidylethanolamine + CO2 (R02055, EC 4.1.1.65). Catalysed by phosphatidylserine decarboxylase: X969_23465.

Arginine biosynthesis, ornithine => arginine (module M00844, complete in this genome)
1) Carbamoyl phosphate + L-Ornithine <=> L-Citrulline. Carbamoyl phosphate + L-Ornithine <=> Orthophosphate + L-Citrulline (R01398, EC 2.1.3.3). Catalysed by ornithine carbamoyltransferase: X969_03365, X969_20550.
2) L-Citrulline + L-Aspartate <=> N-(L-Arginino)succinate. ATP + L-Citrulline + L-Aspartate <=> AMP + Diphosphate + N-(L-Arginino)succinate (R01954, EC 6.3.4.5). Catalysed by argininosuccinate synthase: X969_20500.
3) N-(L-Arginino)succinate <=> L-Arginine + Fumarate. N-(L-Arginino)succinate <=> Fumarate + L-Arginine (R01086, EC 4.3.2.1). Catalysed by argininosuccinate lyase: X969_27030.

UDP-QuiNAc biosynthesis, UDP-GlcNAc => UDP-QuiNAc (module M01009, complete in this genome)
1) UDP-N-acetyl-alpha-D-glucosamine <=> UDP-2-acetamido-4-dehydro-2,6-dideoxyglucose. UDP-N-acetyl-alpha-D-glucosamine <=> UDP-2-acetamido-4-dehydro-2,6-dideoxyglucose + H2O (R10266, EC 4.2.1.135). Catalysed by UDP-N-acetylglucosamine 4,6-dehydratase: X969_05165.
2) UDP-2-acetamido-4-dehydro-2,6-dideoxyglucose <=> UDP-2-acetamido-2,6-dideoxy-alpha-D-glucose. UDP-2-acetamido-4-dehydro-2,6-dideoxyglucose + NADPH + H+ <=> UDP-2-acetamido-2,6-dideoxy-alpha-D-glucose + NADP+ (R12556, EC 1.1.1.426). Catalysed by UDP-N-acetyl-alpha-D-quinovosamine dehydrogenase: X969_05155. Alternatively: UDP-2-acetamido-4-dehydro-2,6-dideoxyglucose + NADH + H+ <=> UDP-2-acetamido-2,6-dideoxy-alpha-D-glucose + NAD+ (R12760, EC 1.1.1.426). Catalysed by UDP-N-acetyl-alpha-D-quinovosamine dehydrogenase: X969_05155.

GDP-Man biosynthesis, Fru-6P => GDP-Man (module M01000, complete in this genome)
1) D-Fructose 6-phosphate <=> D-Mannose 6-phosphate. D-Mannose 6-phosphate <=> D-Fructose 6-phosphate (R00772, EC 5.3.1.8). Catalysed by mannose-1-phosphate guanylyltransferase / mannose-6-phosphate isomerase: X969_05010, X969_21740.
2) D-Mannose 6-phosphate <=> D-Mannose 1-phosphate (R01818, EC 5.4.2.8). Catalysed by phosphomannomutase / phosphoglucomutase: X969_05015, X969_25390.
3) D-Mannose 1-phosphate <=> GDP-mannose. GTP + D-Mannose 1-phosphate <=> Diphosphate + GDP-mannose (R00885, EC 2.7.7.13). Catalysed by mannose-1-phosphate guanylyltransferase / mannose-6-phosphate isomerase: X969_05010, X969_21740.

GDP-6-deoxy-Tal biosynthesis, GDP-Man => GDP-6-deoxy-Tal (module M01019, complete in this genome)
1) GDP-mannose <=> GDP-4-dehydro-6-deoxy-D-mannose. GDP-mannose <=> GDP-4-dehydro-6-deoxy-D-mannose + H2O (R00888, EC 4.2.1.47). Catalysed by GDPmannose 4,6-dehydratase: X969_05135.
2) GDP-4-dehydro-6-deoxy-D-mannose <=> GDP-6-deoxy-D-talose. GDP-6-deoxy-D-talose + NAD+ <=> GDP-4-dehydro-6-deoxy-D-mannose + NADH + H+ (R03396, EC 1.1.1.135). Catalysed by GDP-6-deoxy-D-talose 4-dehydrogenase: X969_05140. Alternatively: GDP-6-deoxy-D-talose + NADP+ <=> GDP-4-dehydro-6-deoxy-D-mannose + NADPH + H+ (R03398, EC 1.1.1.135). Catalysed by GDP-6-deoxy-D-talose 4-dehydrogenase: X969_05140.

Cysteine biosynthesis, serine => cysteine (module M00021, complete in this genome)
1) L-Serine <=> O-Acetyl-L-serine. L-Serine + Acetyl-CoA <=> O-Acetyl-L-serine + CoA (R00586, EC 2.3.1.30). Catalysed by serine O-acetyltransferase: X969_02775, X969_13310, X969_27325.
2) O-Acetyl-L-serine + Hydrogen sulfide <=> L-Cysteine. O-Acetyl-L-serine + Hydrogen sulfide <=> L-Cysteine + Acetate (R00897, EC 2.5.1.47). Catalysed by cysteine synthase: X969_19180.

Glutathione biosynthesis, glutamate => glutathione (module M00118, complete in this genome)
1) L-Glutamate <=> gamma-L-Glutamyl-L-cysteine. ATP + L-Glutamate + L-Cysteine <=> ADP + Orthophosphate + gamma-L-Glutamyl-L-cysteine (R00894, EC 6.3.2.2). Catalysed by glutamate---cysteine ligase: X969_27400; glutamate---cysteine ligase / carboxylate-amine ligase: X969_10270, X969_12955.
2) gamma-L-Glutamyl-L-cysteine <=> Glutathione. ATP + gamma-L-Glutamyl-L-cysteine + Glycine <=> ADP + Orthophosphate + Glutathione (R00497, EC 6.3.2.3). Catalysed by glutathione synthase: X969_23890.

Proline degradation, proline => glutamate (module M00970, complete in this genome)
1) L-Proline <=> (S)-1-Pyrroline-5-carboxylate. L-Proline + Quinone <=> (S)-1-Pyrroline-5-carboxylate + Hydroquinone (R01253, EC 1.5.5.2). Catalysed by RHH-type transcriptional regulator, proline utilization regulon repressor / proline dehydrogenase / delta 1-pyrroline-5-carboxylate dehydrogenase: putA (X969_23645).
2) (S)-1-Pyrroline-5-carboxylate <=> L-Glutamate 5-semialdehyde. L-Glutamate 5-semialdehyde <=> (S)-1-Pyrroline-5-carboxylate + H2O (R03314). Non-enzymatic.
3) L-Glutamate 5-semialdehyde <=> L-Glutamate. L-Glutamate 5-semialdehyde + NADP+ + H2O <=> L-Glutamate + NADPH + H+ (R13148, EC 1.2.1.88). Catalysed by RHH-type transcriptional regulator, proline utilization regulon repressor / proline dehydrogenase / delta 1-pyrroline-5-carboxylate dehydrogenase: putA.

Cobalamin biosynthesis, anaerobic, uroporphyrinogen III => sirohydrochlorin => cobyrinate a,c-diamide (module M00924, partly present)
1) Uroporphyrinogen III <=> Precorrin 2. Reaction R03194 (X969_16240, X969_06320, X969_27050), as in step 6 of module M00846.
2) Precorrin 2 <=> Sirohydrochlorin. Reaction R03947 (X969_16240), as in step 7 of module M00846.
3) Sirohydrochlorin <=> Cobalt-sirohydrochlorin. Reaction R05807. No gene is listed for this step.
4) Cobalt-sirohydrochlorin <=> Cobalt-factor III. Cobalt-sirohydrochlorin + S-Adenosyl-L-methionine <=> Cobalt-factor III + S-Adenosyl-L-homocysteine (R05808, EC 2.1.1.151). Catalysed by precorrin-2/cobalt-factor-2 C20-methyltransferase: X969_23040.
5) Cobalt-factor III <=> Cobalt-precorrin 4. S-Adenosyl-L-methionine + Cobalt-factor III + Reduced acceptor <=> S-Adenosyl-L-homocysteine + Cobalt-precorrin 4 + Acceptor (R11580, EC 2.1.1.272). Catalysed by cobalt-precorrin 5A hydrolase / cobalt-factor III methyltransferase / precorrin-3B C17-methyltransferase: X969_23035.
6) Cobalt-precorrin 4 <=> Cobalt-precorrin 5A. Cobalt-precorrin 4 + S-Adenosyl-L-methionine <=> Cobalt-precorrin 5A + S-Adenosyl-L-homocysteine (R05810, EC 2.1.1.271). Catalysed by precorrin-4/cobalt-precorrin-4 C11-methyltransferase: X969_13800.
7) Cobalt-precorrin 5A <=> Cobalt-precorrin 5B. Cobalt-precorrin 5A + H2O <=> Cobalt-precorrin 5B + Acetaldehyde (R07772, EC 3.7.1.12). Catalysed by cobalt-precorrin 5A hydrolase: X969_13795; cobalt-precorrin 5A hydrolase / cobalt-factor III methyltransferase / precorrin-3B C17-methyltransferase: X969_23035.
8) Cobalt-precorrin 5B <=> Cobalt-precorrin 6. Cobalt-precorrin 5B + S-Adenosyl-L-methionine <=> Cobalt-precorrin 6 + S-Adenosyl-L-homocysteine (R07773, EC 2.1.1.195). Catalysed by cobalt-precorrin-5B (C1)-methyltransferase: X969_23065.
9) Cobalt-precorrin 6 <=> Cobalt-dihydro-precorrin 6. Cobalt-precorrin 6 + NADH + H+ <=> Cobalt-dihydro-precorrin 6 + NAD+ (R05812, EC 1.3.1.106). Catalysed by precorrin-6A/cobalt-precorrin-6A reductase: X969_23070.
10) Cobalt-dihydro-precorrin 6 <=> Cobalt-precorrin 7. Cobalt-dihydro-precorrin 6 + S-Adenosyl-L-methionine <=> Cobalt-precorrin 7 + S-Adenosyl-L-homocysteine + CO2 (R07774, EC 2.1.1.196). Catalysed by precorrin-6B C5,15-methyltransferase / cobalt-precorrin-6B C5,C15-methyltransferase: X969_23060.
11) Cobalt-precorrin 7 <=> Cobalt-precorrin 8. Cobalt-precorrin 7 + S-Adenosyl-L-methionine <=> Cobalt-precorrin 8 + S-Adenosyl-L-homocysteine (R07775, EC 2.1.1.289). Catalysed by precorrin-6B C5,15-methyltransferase / cobalt-precorrin-6B C5,C15-methyltransferase: X969_23060.
12) Cobalt-precorrin 8 <=> Cobyrinate (R05814, EC 5.4.99.60). Catalysed by precorrin-8X/cobalt-precorrin-8 methylmutase: cobH (X969_23045).
13) Cobyrinate <=> Cob(II)yrinate a,c diamide. Cobyrinate + 2 L-Glutamine + 2 ATP + 2 H2O <=> Cob(II)yrinate a,c diamide + 2 L-Glutamate + 2 ADP + 2 Orthophosphate (R05815, EC 6.3.5.11). Catalysed by cobyrinic acid a,c-diamide synthase: X969_04495.

Tetrahydrofolate biosynthesis, GTP => THF (module M00126, partly present)
1) GTP <=> Formamidopyrimidine nucleoside triphosphate. Reaction R00428 (X969_05265, X969_25765), as in step 1 of module M00988.
2) Formamidopyrimidine nucleoside triphosphate <=> 2,5-Diaminopyrimidine nucleoside triphosphate. Reaction R05046 (X969_05265, X969_25765), as in step 2 of module M00988.
3) 2,5-Diaminopyrimidine nucleoside triphosphate <=> 2,5-Diamino-6-(5'-triphosphoryl-3',4'-trihydroxy-2'-oxopentyl)-amino-4-oxopyrimidine. Reaction R05048 (X969_05265, X969_25765), as in step 3 of module M00988.
4) 2,5-Diamino-6-(5'-triphosphoryl-3',4'-trihydroxy-2'-oxopentyl)-amino-4-oxopyrimidine <=> 7,8-Dihydroneopterin 3'-triphosphate. Reaction R04639 (X969_05265, X969_25765), as in step 4 of module M00988.
5) 7,8-Dihydroneopterin 3'-triphosphate <=> Dihydroneopterin phosphate. Reaction R04638. No gene is listed for this step.
6) Dihydroneopterin phosphate <=> 7,8-Dihydroneopterin. Reaction R04621. No gene is listed for this step.
7) 7,8-Dihydroneopterin <=> 6-(Hydroxymethyl)-7,8-dihydropterin. 7,8-Dihydroneopterin <=> Glycolaldehyde + 6-(Hydroxymethyl)-7,8-dihydropterin (R03504, EC 4.1.2.25). Catalysed by 7,8-dihydroneopterin aldolase/epimerase/oxygenase: folB (X969_00325).
8) 6-(Hydroxymethyl)-7,8-dihydropterin <=> 6-Hydroxymethyl-7,8-dihydropterin diphosphate. ATP + 6-(Hydroxymethyl)-7,8-dihydropterin <=> AMP + 6-Hydroxymethyl-7,8-dihydropterin diphosphate (R03503, EC 2.7.6.3). Catalysed by 2-amino-4-hydroxy-6-hydroxymethyldihydropteridine diphosphokinase: X969_00330, X969_22400.
9) From the product of step 7: 6-(Hydroxymethyl)-7,8-dihydropterin <=> Dihydropteroate. 6-(Hydroxymethyl)-7,8-dihydropterin + 4-Aminobenzoate <=> Dihydropteroate + H2O (R03066, EC 2.5.1.15). Catalysed by dihydropteroate synthase: folP (X969_22520).
10) From the product of step 8: 6-Hydroxymethyl-7,8-dihydropterin diphosphate <=> Dihydropteroate. 6-Hydroxymethyl-7,8-dihydropterin diphosphate + 4-Aminobenzoate <=> Diphosphate + Dihydropteroate (R03067, EC 2.5.1.15). Catalysed by dihydropteroate synthase: folP.
11) Dihydropteroate <=> Dihydrofolate. ATP + Dihydropteroate + L-Glutamate <=> ADP + Orthophosphate + Dihydrofolate (R02237, EC 6.3.2.12, 6.3.2.17). Catalysed by dihydrofolate synthase / folylpolyglutamate synthase: X969_05925.
12) Dihydrofolate <=> Tetrahydrofolate. Tetrahydrofolate + NAD+ <=> Dihydrofolate + NADH + H+ (R00936, EC 1.5.1.3). Catalysed by dihydrofolate reductase: X969_24590; dihydromonapterin reductase / dihydrofolate reductase: X969_21965. Alternatively: Tetrahydrofolate + NADP+ <=> Dihydrofolate + NADPH + H+ (R00939, EC 1.5.1.3). Catalysed by dihydrofolate reductase: X969_24590; dihydromonapterin reductase / dihydrofolate reductase: X969_21965.

Cobalamin biosynthesis, aerobic, uroporphyrinogen III => precorrin 2 => cobyrinate a,c-diamide (module M00925, partly present)
1) Uroporphyrinogen III <=> Precorrin 2. Reaction R03194 (X969_16240, X969_06320, X969_27050), as in step 6 of module M00846.
2) Precorrin 2 <=> Precorrin 3A. S-Adenosyl-L-methionine + Precorrin 2 <=> S-Adenosyl-L-homocysteine + Precorrin 3A + H+ (R03948, EC 2.1.1.130). Catalysed by precorrin-2/cobalt-factor-2 C20-methyltransferase: X969_23040.
3) Precorrin 3A <=> Precorrin 3B. Precorrin 3A + Oxygen + NADH + H+ <=> Precorrin 3B + NAD+ + H2O (R05217, EC 1.14.13.83). Catalysed by precorrin-3B synthase: X969_23050.
4) Precorrin 3B <=> Precorrin 4. S-Adenosyl-L-methionine + Precorrin 3B <=> S-Adenosyl-L-homocysteine + Precorrin 4 (R05180, EC 2.1.1.131). Catalysed by cobalt-precorrin 5A hydrolase / cobalt-factor III methyltransferase / precorrin-3B C17-methyltransferase: X969_23035.
5) Precorrin 4 <=> Precorrin 5. S-Adenosyl-L-methionine + Precorrin 4 <=> S-Adenosyl-L-homocysteine + Precorrin 5 (R05181, EC 2.1.1.133). Catalysed by precorrin-4/cobalt-precorrin-4 C11-methyltransferase: X969_13800.
6) Precorrin 5 <=> Precorrin 6X. Precorrin 6X + Acetate + S-Adenosyl-L-homocysteine <=> Precorrin 5 + S-Adenosyl-L-methionine + H2O (R05219, EC 2.1.1.152). Catalysed by precorrin-6A synthase: X969_15565.
7) Precorrin 6X <=> Precorrin 6Y. Precorrin 6Y + NADP+ <=> Precorrin 6X + NADPH + H+ (R05150, EC 1.3.1.54). Catalysed by precorrin-6A/cobalt-precorrin-6A reductase: X969_23070.
8) Precorrin 6Y <=> Precorrin 8X. 2 S-Adenosyl-L-methionine + Precorrin 6Y <=> 2 S-Adenosyl-L-homocysteine + Precorrin 8X + CO2 (R05149, EC 2.1.1.132). Catalysed by precorrin-6B C5,15-methyltransferase / cobalt-precorrin-6B C5,C15-methyltransferase: X969_23060.
9) Precorrin 8X <=> Hydrogenobyrinate (R05177, EC 5.4.99.61). Catalysed by precorrin-8X/cobalt-precorrin-8 methylmutase: cobH.
10) Hydrogenobyrinate <=> Hydrogenobyrinate a,c diamide. Hydrogenobyrinate + 2 L-Glutamine + 2 ATP + 2 H2O <=> Hydrogenobyrinate a,c diamide + 2 Orthophosphate + 2 L-Glutamate + 2 ADP (R05224, EC 6.3.5.9). Catalysed by cobyrinic acid a,c-diamide synthase: X969_04495.
11) Hydrogenobyrinate a,c diamide <=> Cob(II)yrinate a,c diamide. Hydrogenobyrinate a,c diamide + Cobalt ion + ATP + H2O <=> Cob(II)yrinate a,c diamide + Orthophosphate + ADP + H+ (R05227, EC 6.6.1.2). Catalysed by cobaltochelatase CobN: X969_11940.

Reductive citrate cycle (Arnon-Buchanan cycle) (module M00173, partly present)
1) Acetyl-CoA <=> Pyruvate. Reaction R01196 or R10866. No gene is listed for this step.
2) Pyruvate <=> Phosphoenolpyruvate. ATP + Pyruvate + H2O <=> AMP + Phosphoenolpyruvate + Orthophosphate (R00199, EC 2.7.9.2). Catalysed by pyruvate, water dikinase: X969_06280.
3) Phosphoenolpyruvate <=> Oxaloacetate. Orthophosphate + Oxaloacetate <=> H2O + Phosphoenolpyruvate + CO2 (R00345, EC 4.1.1.31). Catalysed by phosphoenolpyruvate carboxylase: X969_03945.
Alternative to steps 2-3: Pyruvate <=> Oxaloacetate. ATP + Pyruvate + HCO3- <=> ADP + Orthophosphate + Oxaloacetate (R00344, EC 6.4.1.1). Catalysed by pyruvate carboxylase subunit A: X969_25690; pyruvate carboxylase subunit B: X969_25685.
4) Oxaloacetate <=> (S)-Malate. Reaction R00342 (X969_01685), as in step 10 of module M00009.
5) (S)-Malate <=> Fumarate. Reaction R01082 (X969_21145, X969_03110, fumC), as in step 9 of module M00009.
6) Fumarate <=> Succinate. Reaction R02164 (sdhA, sdhB, X969_17185, X969_17180), as in step 8 of module M00009.
7) Succinate <=> Succinyl-CoA. Reaction R00405 (X969_17145, sucC), as in step 7 of module M00009.
8) Succinyl-CoA <=> 2-Oxoglutarate. Reaction R01197. No gene is listed for this step.
9) 2-Oxoglutarate <=> Isocitrate. Reaction R00267 (X969_16300, X969_16305), as in step 3 of module M00009.
10) Isocitrate <=> cis-Aconitate. Reaction R01900 (X969_06440, X969_07565), as in step 2 of module M00009.
11) cis-Aconitate <=> Citrate. Reaction R01325 (X969_06440, X969_07565), as in step 2 of module M00009.
12) Citrate <=> (3S)-Citryl-CoA. Reaction R01322. No gene is listed for this step.
13) (3S)-Citryl-CoA <=> Oxaloacetate + Acetyl-CoA. Reaction R00354. No gene is listed for this step.
